YL2 (AGStecher/OMM12-Resource): thiamine salvage IV (yeast)
Organism: Bifidobacterium animalis
5 reactions and 2 genes.

reaction | equation | compartment | EC | gene rule | PMID
rxn02484_c0: ATP:4-amino-5-hydroxymethyl-2-methylpyrimidine 5-phosphotransferase | ATP + Toxopyrimidine -> H+ + ADP + 4-Amino-5-phosphomethyl-2-methylpyrimidine | cytosol | 2.7.1.49 | QQQ89838_1 | -
rxn03108_c0: ATP:4-amino-2-methyl-5-phosphomethylpyrimidine phosphotransferase | H+ + ATP + 4-Amino-5-phosphomethyl-2-methylpyrimidine <-> ADP + 4-Amino-2-methyl-5-diphosphomethylpyrimidine | cytosol | 2.7.4.7 | QQQ89838_1 | -
rxn02305_c0: 2-methyl-4-amino-5-hydroxymethylpyrimidine-diphosphate:4-methyl-5-(2-phosphoethyl)-thiazole 2-methyl-4-aminopyridine-5-methenyltransferase | 4-Methyl-5--2-phosphoethyl-thiazole + 4-Amino-2-methyl-5-diphosphomethylpyrimidine -> PPi + Thiamine phosphate | cytosol | 2.5.1.3 | QQQ89838_1 | -
rxn23042_c0: thiamine-phosphate diphosphorylase | H+ + 4-Amino-2-methyl-5-diphosphomethylpyrimidine + 2-(2-Carboxy-4-methylthiazol-5-yl)ethyl phosphate -> CO2 + PPi + Thiamine phosphate | cytosol | 2.5.1.3 | QQQ89838_1 | -
rxn03075_c0: ATP:4-methyl-5-(2-hydroxyethyl)-thiazole 2-phosphotransferase | ATP + 4-Methyl-5--2-hydroxyethyl-thiazole -> H+ + ADP + 4-Methyl-5--2-phosphoethyl-thiazole | cytosol | 2.7.1.50 | QQQ89839_1 | -